One subsystem of Carnobacterium_maltaromaticum_A42_bc86_testmultiplegenomes (TheMEMOLab/SalmonMicrobialGenomeAtlas_SMGA), a genome-scale metabolic model of Carnobacterium maltaromaticum: 9 reactions and 20 genes.

reaction | equation | compartment | EC | gene rule | PMID
1,4-beta-D-Glucan glucohydrolase | cellobiose + Water -> 2 D-glucose | cytosol | 3.2.1.21, 3.2.1.74 | Carnobacterium_maltaromaticum_A42_bc86__testmultiplegenomes.RAST.CDS.2636 or Carnobacterium_maltaromaticum_A42_bc86__testmultiplegenomes.RAST.CDS.4241 or Carnobacterium_maltaromaticum_A42_bc86__testmultiplegenomes.RAST.CDS.4230 or Carnobacterium_maltaromaticum_A42_bc86__testmultiplegenomes.RAST.CDS.2634 or Carnobacterium_maltaromaticum_A42_bc86__testmultiplegenomes.RAST.CDS.2635 or Carnobacterium_maltaromaticum_A42_bc86__testmultiplegenomes.RAST.CDS.551 or Carnobacterium_maltaromaticum_A42_bc86__testmultiplegenomes.RAST.CDS.4242 or Carnobacterium_maltaromaticum_A42_bc86__testmultiplegenomes.RAST.CDS.4243 or Carnobacterium_maltaromaticum_A42_bc86__testmultiplegenomes.RAST.CDS.550 or Carnobacterium_maltaromaticum_A42_bc86__testmultiplegenomes.RAST.CDS.552 or Carnobacterium_maltaromaticum_A42_bc86__testmultiplegenomes.RAST.CDS.4231 | -
Maltose phosphorylase | Maltose + hydrogenphosphate <-> beta D-Glucose 1-phosphate + D-glucose | cytosol | - | Carnobacterium_maltaromaticum_A42_bc86__testmultiplegenomes.RAST.CDS.3078 or Carnobacterium_maltaromaticum_A42_bc86__testmultiplegenomes.RAST.CDS.3077 or Carnobacterium_maltaromaticum_A42_bc86__testmultiplegenomes.RAST.CDS.3079 | -
alpha,alpha-Trehalose:orthophosphate beta-D-glucosyltransferase | hydrogenphosphate + Trehalose <-> beta D-Glucose 1-phosphate + D-glucose | cytosol | - | Carnobacterium_maltaromaticum_A42_bc86__testmultiplegenomes.RAST.CDS.3079 or Carnobacterium_maltaromaticum_A42_bc86__testmultiplegenomes.RAST.CDS.3078 or Carnobacterium_maltaromaticum_A42_bc86__testmultiplegenomes.RAST.CDS.3077 | -
Isomaltose 6-alpha-D-glucanohydrolase | Water + Isomaltose, Brachiose -> 2 D-glucose | cytosol | - | Carnobacterium_maltaromaticum_A42_bc86__testmultiplegenomes.RAST.CDS.3091 | -
maltose-6-phosphate hydrolase | Water + Maltose 6-phosphate -> D-Glucose 6-phosphate + D-glucose | cytosol | - | Carnobacterium_maltaromaticum_A42_bc86__testmultiplegenomes.RAST.CDS.963 | -
maltose O-acetyltransferase | Acetyl-CoA + Maltose <-> Acetyl-maltose + Coenzyme A | cytosol | 2.3.1.79 | Carnobacterium_maltaromaticum_A42_bc86__testmultiplegenomes.RAST.CDS.341 or Carnobacterium_maltaromaticum_A42_bc86__testmultiplegenomes.RAST.CDS.1204 | -
Maltodextrin glucosidase (maltotetraose) | Water + Maltotetraose -> D-glucose + maltotriose | cytosol | - | Carnobacterium_maltaromaticum_A42_bc86__testmultiplegenomes.RAST.CDS.3091 | -
Maltodextrin glucosidase (maltoheptaose) | Water + maltoheptaose -> D-glucose + Maltohexaose | cytosol | 3.2.1.20 | Carnobacterium_maltaromaticum_A42_bc86__testmultiplegenomes.RAST.CDS.3091 | -
trehalose-6-phosphate hydrolase | Water + alpha,alpha-Trehalose 6-phosphate -> D-Glucose 6-phosphate + D-glucose | cytosol | 3.2.1.122, 3.2.1.93 | Carnobacterium_maltaromaticum_A42_bc86__testmultiplegenomes.RAST.CDS.4574 or Carnobacterium_maltaromaticum_A42_bc86__testmultiplegenomes.RAST.CDS.4573 | -

Genes: Carnobacterium_maltaromaticum_A42_bc86__testmultiplegenomes.RAST.CDS.2636, Carnobacterium_maltaromaticum_A42_bc86__testmultiplegenomes.RAST.CDS.4241, Carnobacterium_maltaromaticum_A42_bc86__testmultiplegenomes.RAST.CDS.4230, Carnobacterium_maltaromaticum_A42_bc86__testmultiplegenomes.RAST.CDS.2634, Carnobacterium_maltaromaticum_A42_bc86__testmultiplegenomes.RAST.CDS.2635, Carnobacterium_maltaromaticum_A42_bc86__testmultiplegenomes.RAST.CDS.551, Carnobacterium_maltaromaticum_A42_bc86__testmultiplegenomes.RAST.CDS.4242, Carnobacterium_maltaromaticum_A42_bc86__testmultiplegenomes.RAST.CDS.4243, Carnobacterium_maltaromaticum_A42_bc86__testmultiplegenomes.RAST.CDS.550, Carnobacterium_maltaromaticum_A42_bc86__testmultiplegenomes.RAST.CDS.552, Carnobacterium_maltaromaticum_A42_bc86__testmultiplegenomes.RAST.CDS.4231, Carnobacterium_maltaromaticum_A42_bc86__testmultiplegenomes.RAST.CDS.3091, Carnobacterium_maltaromaticum_A42_bc86__testmultiplegenomes.RAST.CDS.963, Carnobacterium_maltaromaticum_A42_bc86__testmultiplegenomes.RAST.CDS.341, Carnobacterium_maltaromaticum_A42_bc86__testmultiplegenomes.RAST.CDS.1204, Carnobacterium_maltaromaticum_A42_bc86__testmultiplegenomes.RAST.CDS.3078, Carnobacterium_maltaromaticum_A42_bc86__testmultiplegenomes.RAST.CDS.3077, Carnobacterium_maltaromaticum_A42_bc86__testmultiplegenomes.RAST.CDS.3079, Carnobacterium_maltaromaticum_A42_bc86__testmultiplegenomes.RAST.CDS.4574, Carnobacterium_maltaromaticum_A42_bc86__testmultiplegenomes.RAST.CDS.4573

Subsystem: Starch and sucrose metabolism